A KEGG organism pathway
Organism: Mycobacterium tuberculosis variant bovis AF2122/97 (Prokaryotes > Bacteria > Actinomycetota > Mycobacterium)
Derived from the reference map by orthology, which does not show that the pathway is active here.

## Reactions
  1-Hydroxymethylnaphthalene => 1-Naphthaldehyde. 1-Hydroxymethylnaphthalene + NAD+ <=> 1-Naphthaldehyde + NADH + H+ (R06917, EC 1.1.1.1). Catalysed by alcohol dehydrogenase: adhE1 (BQ2027_MB0167C), adh (BQ2027_MB1557); S-(hydroxymethyl)glutathione dehydrogenase / alcohol dehydrogenase: adhB (BQ2027_MB0784C); alcohol dehydrogenase, propanol-preferring: adhA (BQ2027_MB1893).
  (2-Naphthyl)methanol => 2-Naphthaldehyde. (2-Naphthyl)methanol + NAD+ <=> 2-Naphthaldehyde + NADH + H+ (R06927, EC 1.1.1.1). Catalysed by alcohol dehydrogenase: adhE1, adh; S-(hydroxymethyl)glutathione dehydrogenase / alcohol dehydrogenase: adhB; alcohol dehydrogenase, propanol-preferring: adhA.

The pathway described above: Naphthalene degradation - Mycobacterium tuberculosis variant bovis AF2122/97
KEGG pathway mbo00626
Class: Metabolism > Xenobiotics biodegradation and metabolism
